methyl tert-butyl ether degradation in an organism or community that the file does not name
Subsystem of filtered-Reactions.tbl (DriesClose/Validation-PaRMMoSaHN), a genome-scale metabolic model of an organism or community that the file does not name. It holds 21 reactions and 3 genes.

1. Acetyl-CoA:acetyl-CoA C-acetyltransferase (rxn00178_c0), EC 2.3.1.16, 2.3.1.9
   2 Acetyl-CoA <=> CoA + Acetoacetyl-CoA  (cytosol)
   Genes: HFBJIN_02335 or HFBJIN_18645

2. (S)-3-Hydroxybutanoyl-CoA:NAD+ oxidoreductase (rxn01451_c0), EC 1.1.1.35
   NAD + (S)-3-Hydroxybutyryl-CoA <=> H+ + NADH + Acetoacetyl-CoA  (cytosol)
   Genes: HFBJIN_01740

3. butanoyl-CoA:acetyl-CoA C-butanoyltransferase (rxn00874_c0), EC 2.3.1.9, 2.3.1.16
   Acetyl-CoA + Butyryl-CoA <=> CoA + 3-Oxohexanoyl-CoA  (cytosol)
   Genes: HFBJIN_02335 or HFBJIN_18645

4. (S)-Hydroxyhexanoyl-CoA:NAD+ oxidoreductase (rxn03249_c0), EC 1.1.1.35
   NAD + (S)-Hydroxyhexanoyl-CoA <=> H+ + NADH + 3-Oxohexanoyl-CoA  (cytosol)
   Genes: HFBJIN_01740

5. (S)-3-Hydroxyhexadecanoyl-CoA:NAD+ oxidoreductase (rxn03239_c0), EC 1.1.1.35
   NAD + (S)-3-Hydroxyhexadecanoyl-CoA <=> H+ + NADH + 3-Oxopalmitoyl-CoA  (cytosol)
   Genes: HFBJIN_01740

6. (S)-3-Hydroxydodecanoyl-CoA:NAD+ oxidoreductase (rxn03242_c0), EC 1.1.1.35
   NAD + (S)-3-Hydroxydodecanoyl-CoA <=> H+ + NADH + 3-Oxododecanoyl-CoA  (cytosol)
   Genes: HFBJIN_01740

7. (S)-Hydroxydecanoyl-CoA:NAD+ oxidoreductase (rxn03244_c0), EC 1.1.1.35
   NAD + (S)-Hydroxydecanoyl-CoA <=> H+ + NADH + 3-Oxodecanoyl-CoA  (cytosol)
   Genes: HFBJIN_01740

8. (S)-Hydroxyoctanoyl-CoA:NAD+ oxidoreductase (rxn03246_c0), EC 1.1.1.35
   NAD + (S)-Hydroxyoctanoyl-CoA <=> H+ + NADH + 3-Oxooctanoyl-CoA  (cytosol)
   Genes: HFBJIN_01740

9. 3alpha,7alpha,24-trihydroxy-5beta-cholestanoyl-CoA:NAD+ oxidoreductase (rxn03287_c0), EC 1.1.1.35
   NAD + 3alpha,7alpha,24-Trihydroxy-5beta-cholestanoyl-CoA <=> H+ + NADH + 3alpha,7alpha-Dihydroxy-5beta-24-oxocholestanoyl-CoA  (cytosol)
   Genes: HFBJIN_01740

10. 3alpha,7alpha,12alpha,24-tetrahydroxy-5beta-cholestanoyl-CoA:NAD+ oxidoreductase (rxn03289_c0), EC 1.1.1.35
   NAD + 3alpha,7alpha,12alpha,24-Tetrahydroxy-5beta-cholestanoyl-CoA <=> H+ + NADH + 3alpha,7alpha,12alpha-Trihydroxy-5beta-24-oxocholestanoyl-CoA  (cytosol)
   Genes: HFBJIN_01740

11. 3alpha,7alpha,12alpha,24-tetrahydroxy-5beta-cholestanoyl-CoA:NAD+ oxidoreductase (rxn15495_c0), EC 1.1.1.35
   NAD + (24R,25R)-3alpha,7alpha,12alpha,24-Tetrahydroxy-5beta-cholestan-26- oyl-CoA <=> H+ + NADH + 3alpha,7alpha,12alpha-Trihydroxy-5beta-24-oxocholestanoyl-CoA  (cytosol)
   Genes: HFBJIN_01740

12. (3S)-3-Hydroxyacyl-CoA:NAD+ oxidoreductase (rxn03860_c0), EC 1.1.1.35
   NAD + (Hydroxymethylphenyl)succinyl-CoA <=> H+ + NADH + Benzoylsuccinyl-CoA  (cytosol)
   Genes: HFBJIN_01740

13. (S)-3-hydroxyacyl-CoA:NAD+ oxidoreductase (rxn04750_c0), EC 1.1.1.35
   H+ + NADH + 3-Oxoadipyl-CoA => NAD + (3S)-3-Hydroxyadipyl-CoA  (cytosol)
   Genes: HFBJIN_01740

14. (3S)-3-Hydroxyacyl-CoA:NAD+ oxidoreductase (rxn06037_c0), EC 1.1.1.35
   NAD + (S)-3-Hydroxyacyl-CoA <=> H+ + NADH + 3-Oxoacyl-CoA  (cytosol)
   Genes: HFBJIN_01740

15. (S)-3-Hydroxytetradecanoyl-CoA:NAD+ oxidoreductase (rxn06777_c0), EC 1.1.1.35
   H+ + NADH + 3-Oxotetradecanoyl-CoA => NAD + (S)-3-Hydroxytetradecanoyl-CoA  (cytosol)
   Genes: HFBJIN_01740

16. rxn07680 (rxn07680_c0), EC 1.1.1.35
   NAD + 3-Hydroxy-OPC8-CoA <=> H+ + NADH + 3-Oxo-OPC8-CoA  (cytosol)
   Genes: HFBJIN_01740

17. rxn07684 (rxn07684_c0), EC 1.1.1.35
   NAD + 3-Hydroxy-OPC6-CoA <=> H+ + NADH + 3-Oxo-OPC6-CoA  (cytosol)
   Genes: HFBJIN_01740

18. rxn07688 (rxn07688_c0), EC 1.1.1.35
   NAD + 3-Hydroxy-OPC4-CoA <=> H+ + NADH + 3-Oxo-OPC4-CoA  (cytosol)
   Genes: HFBJIN_01740

19. 3-hydroxy-5-methylhex-4-enoyl-CoA:NAD+ oxidoreductase (rxn07883_c0), EC 1.1.1.35
   NAD + 3-Hydroxy-5-methylhex-4-enoyl-CoA <=> H+ + NADH + 5-Methyl-3-oxo-4-hexenoyl-CoA  (cytosol)
   Genes: HFBJIN_01740

20. 3-hydroxyacyl-CoA dehydrogenase (3-oxooctadecanoyl-CoA) (rxn08700_c0), EC 1.1.1.35
   NAD + (S)-3-Hydroxyoctadecanoyl-CoA => H+ + NADH + 3-Oxostearoyl-CoA  (cytosol)
   Genes: HFBJIN_01740

21. 3-Hydroxy-2-methylpropanoate:NAD+ oxidoreductase (rxn15510_c0), EC 1.1.1.35
   NAD + (2R)-3-hydroxy-2-methylpropanoate <=> H+ + NADH + (2S)-2-methyl-3-oxopropanoate  (cytosol)
   Genes: HFBJIN_01740